Enterobacter-Hormaechei (paromita98/RECONSTRUCTION-OF-GENOME-SCALE-METABOLIC-MODEL): heme b biosynthesis V (aerobic)
Organism: Enterobacter hormaechei
4 reactions and 2 genes.

1. Uroporphyrinogen-III carboxy-lyase, EC 4.1.1.37
   4 H+ + UroporphyrinogenIII -> 4 CO2 + CoproporphyrinogenIII  (cytosol)
   Genes: NZ_CP035385_1_268043_269104
   KEGG R03197; MetaNetX MNXR105140

2. Coproporphyrinogen:oxygen oxidoreductase(decarboxylating), EC 1.3.3.3
   2 H+ + O2 + CoproporphyrinogenIII -> 2 H2O + 2 CO2 + ProtoporphyrinogenIX  (cytosol)
   Genes: NZ_CP035385_1_3384447_3385322
   KEGG R03220; MetaNetX MNXR96880

3. coproporphyrinogen oxidase, EC 1.3.3.3
   2 H+ + 2 O2 + CoproporphyrinogenIII -> 2 CO2 + 2 H2O2 + ProtoporphyrinogenIX  (cytosol)
   Genes: NZ_CP035385_1_3384447_3385322

4. Uroporphyrinogen I carboxy-lyase, EC 4.1.1.37
   4 H+ + UroporphyrinogenI -> 4 CO2 + CoproporphyrinogenI  (cytosol)
   Genes: NZ_CP035385_1_268043_269104
   KEGG R04972; MetaNetX MNXR105141

Genes: NZ_CP035385_1_268043_269104, NZ_CP035385_1_3384447_3385322